Cysteine and methionine metabolism in Saccharomyces cerevisiae S288C
Subsystem of Model Exported from COBRA Toolbox (hongzhonglu/yeast_GEM_multi_omics_analysis), a genome-scale metabolic model of Saccharomyces cerevisiae S288C. It holds 22 reactions and 23 genes.

- 5'-S-methyl-5'-thioadenosine + phosphate -> adenine + S-methyl-5-thio-alpha-D-ribose 1-phosphate in the cytoplasm. 5'-methylthioadenosine phosphorylase, encoded by MEU1 [YLR017W].
- S-methyl-5-thio-alpha-D-ribose 1-phosphate <-> S-methyl-5-thio-D-ribulose 1-phosphate in the cytoplasm. 5-methylthioribose-1-phosphate isomerase, encoded by MRI1 [YPR118W].
- S-methyl-5-thio-D-ribulose 1-phosphate -> 5-(methylsulfanyl)-2,3-dioxopentyl phosphate + H2O in the cytoplasm. 5-methylthio-5-deoxy-D-ribulose 1-phosphate dehydratase, encoded by MDE1 [YJR024C]. MetaNetX ID curated (PR #220)
- 5-(methylsulfanyl)-2,3-dioxopentyl phosphate + 3 H2O -> 4-methylthio-2-oxobutanoate + formate + 6 H+ + phosphate in the cytoplasm. 2,3-diketo-5-methylthio-1-phosphopentane degradation reaction, encoded by UTR4 [YEL038W] and ADI1 [YMR009W].
- 4-methylthio-2-oxobutanoate + L-glutamate -> 2-oxoglutarate + L-methionine in the cytoplasm. 2-keto-4-methylthiobutyrate transamination, encoded by BAT1 [YHR208W] or BAT2 [YJR148W] or ARO8 [YGL202W] or ARO9 [YHR137W].
- 2-oxobutanoate + L-glutamate <-> 2-oxoglutarate + 2-aminobutanoate in the cytoplasm. 2-aminobutanoate:2-oxoglutarate aminotransferase, no gene assigned. added after the Biolog update (PR #149); 2-aminobutanoate_N Source
- ATP + H2O + L-methionine -> diphosphate + phosphate + S-adenosyl-L-methionine in the cytoplasm. methionine adenosyltransferase, encoded by SAM2 [YDR502C] or SAM1 [YLR180W].
- L-homocysteine + S-adenosyl-L-methionine -> H+ + L-methionine + S-adenosyl-L-homocysteine in the cytoplasm. homocysteine S-methyltransferase, encoded by MHT1 [YLL062C] or SAM4 [YPL273W].
- H2O + N(alpha)-acetyl-L-methionine <-> acetate + L-methionine in the cytoplasm. N-Acyl-Aliphatic-L-Amino Acid Amidohydrolase, no gene assigned. added after the Biolog update (PR #149); N(alpha)-acetyl-L-methionine_S Source
- H2O + S-adenosyl-L-homocysteine -> adenosine + L-homocysteine in the cytoplasm. adenosylhomocysteinase, encoded by SAH1 [YER043C].
- 5-methyltetrahydropteroyltri-L-glutamic acid + L-homocysteine -> L-methionine + tetrahydropteroyltri-L-glutamic acid in the cytoplasm. 5-methyltetrahydropteroyltriglutamate-homocysteine S-methyltransferase, encoded by MET6 [YER091C].
- 5-methyltetrahydrofolate + L-homocysteine -> L-methionine + THF in the cytoplasm. methionine synthase, encoded by MET6 [YER091C]. model.S(601,584) curated (PR #222)
- hydrogen sulfide + O-succinyl-L-homoserine <-> L-homocysteine + succinate in the cytoplasm. O4-succinyl-L-homoserine:hydrogen sulfide S-(3-amino-3-carboxypropyl)transferase; O-succinyl-L-homoserine succinate-lyase (adding hydrogen sulfide), encoded by STR2 [YJR130C] or HSU1 [YLL058W] or YML082W.
- L-cysteine + O-succinyl-L-homoserine <-> H+ + L-cystathionine + succinate in the cytoplasm. O-succinylhomoserine lyase (L-cysteine), encoded by HSU1 [YLL058W] or YML082W or CYS3 [YAL012W].
- H2O + L-cystathionine -> 2-oxobutanoate + ammonium + L-cysteine in the cytoplasm. cystathionine g-lyase, encoded by CYS3 [YAL012W].
- CoA + H+ + N-acetyl-L-cysteine <-> acetyl-CoA + L-cysteine in the cytoplasm. Amino-Acid N-Acetyltransferase, no gene assigned.
- acetyl-CoA + L-homoserine -> CoA + O-acetyl-L-homoserine in the cytoplasm. homoserine O-trans-acetylase, encoded by MET2 [YNL277W].
- hydrogen sulfide + O-acetyl-L-homoserine -> acetate + L-homocysteine in the cytoplasm. O-acetylhomoserine (thiol)-lyase, encoded by MET17 [YLR303W]. model.S(601,655) curated (PR #222)
- H2O + O-succinyl-L-homoserine -> 2-oxobutanoate + ammonium + H+ + succinate in the cytoplasm. O-Succinyl-L-homoserine succinate-lyase (deaminating; 2-oxobutanoate-forming), encoded by HSU1 [YLL058W] or YML082W. added after new annotation (PR #142) | rxnDirection curated (PR #227)
- S-sulfanyl-[L-cysteine desulfurase] + [disordered-form [Fe-S] cluster scaffold protein] -> S-sulfanyl-[cysteine desulfurase]-[disordered-form scaffold protein] complex in the cytoplasm. Iron sulfur cluster assembly protein 2, mitochondrial (Iron sulfur cluster scaffold protein 2), encoded by ISU2 [YOR226C] or ISU1 [YPL135W]. added after new annotation (PR #142)
- H2O + 3-sulfino-L-alanine -> H+ + L-alanine + sulphite in the cytoplasm. 3-Sulfino-L-alanine 4-carboxy-lyase, no gene assigned.
- H2O + L-cysteate -> ammonium + H+ + pyruvate + sulphite in the cytoplasm. L-cysteate bisulfite-lyase (deaminating), no gene assigned.

Genes: UTR4, ADI1, BAT1, BAT2, ARO8, ARO9, MEU1, MET6, MDE1, MRI1, SAH1, CYS3, MHT1, SAM4, MET2, SAM2, SAM1, MET17, HSU1, YML082W, ISU2, ISU1, STR2